45067.5 (emmamglass/PATHGENN): Fluorobenzoate degradation
Organism: Legionella lansingensis
3 reactions and 3 genes.
The model file names no subsystems; reactions are grouped by the subsystem or pathway that their identifiers have in BiGG, VMH, KEGG or MetaCyc, so a group may be only a fragment of its pathway.
Gene identifiers with a prefix, such as age:AA314_09908, appear to be sequence matches in KEGG and can belong to other species.

- 5-Fluoromuconolactone + H2O <=> F- + 2 H+ + Maleylacetate in the cytosol. 5-fluoromuconolactone lactonohydrolase (EC 3.1.1.45), encoded by age:AA314_09908 or ann:EH233_18185.
- 4-Fluoromuconolactone + H2O <=> 2 H+ + F- + Maleylacetate in the cytosol. 4-fluoromuconolactone lactonohydrolase (EC 3.1.1.45), encoded by age:AA314_09908 or ann:EH233_18185.
- 4-Fluoromuconolactone => 3-Fluoro-cis,cis-muconate + H+ in the cytosol. 4-fluoromuconolactone lyase (decyclizing) (EC 5.5.1.1), encoded by cgl:NCgl2318.